# Phenazine biosynthesis - Pseudomonas aeruginosa DK2
KEGG pathway pdk00405
Organism: Pseudomonas aeruginosa DK2 (Prokaryotes > Bacteria > other Gammaproteobacteria > Pseudomonas)
Derived from the reference map by orthology, which does not show that the pathway is active here.
Class: Metabolism > Biosynthesis of other secondary metabolites

Pyocyanine biosynthesis, chorismate => pyocyanine (module M00835, complete in this genome)
1. Chorismate => 2-Amino-2-deoxyisochorismate. 2-Amino-2-deoxyisochorismate + L-Glutamate <=> Chorismate + L-Glutamine (R08956, EC 2.6.1.86). Catalysed by 2-amino-4-deoxychorismate synthase: PADK2_03600, PADK2_16135.
2. 2-Amino-2-deoxyisochorismate => (5S,6S)-6-Amino-5-hydroxycyclohexa-1,3-diene-1-carboxylate. 2-Amino-2-deoxyisochorismate + H2O <=> (5S,6S)-6-Amino-5-hydroxycyclohexa-1,3-diene-1-carboxylate + Pyruvate (R11463, EC 3.3.2.15). Catalysed by trans-2,3-dihydro-3-hydroxyanthranilic acid synthase: PADK2_03605, PADK2_16140.
3. (5S,6S)-6-Amino-5-hydroxycyclohexa-1,3-diene-1-carboxylate <=> (1R,6S)-6-Amino-5-oxocyclohex-2-ene-1-carboxylate (R09707, EC 5.3.3.17). Catalysed by trans-2,3-dihydro-3-hydroxyanthranilate isomerase: PADK2_03595, PADK2_16130.
4. (1R,6S)-6-Amino-5-oxocyclohex-2-ene-1-carboxylate => (1R,5aS,6R)-4a-Hydroxy-1,4,4a,5,5a,6,9,10a-octahydrophenazine-1,6-dicarboxylate. 2 (1R,6S)-6-Amino-5-oxocyclohex-2-ene-1-carboxylate <=> (1R,5aS,6R)-4a-Hydroxy-1,4,4a,5,5a,6,9,10a-octahydrophenazine-1,6-dicarboxylate + H2O (R11568). Catalysed by phenazine biosynthesis protein: PADK2_03615, PADK2_03620, PADK2_16150, PADK2_16155.
5. (1R,5aS,6R)-4a-Hydroxy-1,4,4a,5,5a,6,9,10a-octahydrophenazine-1,6-dicarboxylate => (1R,6R)-1,4,5,5a,6,9-Hexahydrophenazine-1,6-dicarboxylate. (1R,5aS,6R)-4a-Hydroxy-1,4,4a,5,5a,6,9,10a-octahydrophenazine-1,6-dicarboxylate <=> (1R,6R)-1,4,5,5a,6,9-Hexahydrophenazine-1,6-dicarboxylate + H2O (R11569). Catalysed by phenazine biosynthesis protein: PADK2_03615, PADK2_03620, PADK2_16150, PADK2_16155.
6. (1R,6R)-1,4,5,5a,6,9-Hexahydrophenazine-1,6-dicarboxylate => (1R,10aS)-1,4,10,10a-Tetrahydrophenazine-1-carboxylate. (1R,6R)-1,4,5,5a,6,9-Hexahydrophenazine-1,6-dicarboxylate + Oxygen <=> (1R,10aS)-1,4,10,10a-Tetrahydrophenazine-1-carboxylate + Hydrogen peroxide + CO2 (R11570). Non-enzymatic.
7. (1R,10aS)-1,4,10,10a-Tetrahydrophenazine-1-carboxylate => (10aS)-10,10a-Dihydrophenazine-1-carboxylate. (1R,10aS)-1,4,10,10a-Tetrahydrophenazine-1-carboxylate + Oxygen <=> (10aS)-10,10a-Dihydrophenazine-1-carboxylate + Hydrogen peroxide (R11491, EC 1.10.3.16). Catalysed by dihydrophenazinedicarboxylate synthase: PADK2_03590.
8. (10aS)-10,10a-Dihydrophenazine-1-carboxylate <=> 5,10-Dihydrophenazine-1-carboxylate (R11576). Non-enzymatic.
9. 5,10-Dihydrophenazine-1-carboxylate => Phenazine-1-carboxylate. 5,10-Dihydrophenazine-1-carboxylate + Oxygen <=> Phenazine-1-carboxylate + Hydrogen peroxide (R11577). Non-enzymatic.
10. Phenazine-1-carboxylate => 5-Methylphenazine-1-carboxylate. S-Adenosyl-L-methionine + Phenazine-1-carboxylate + H+ <=> S-Adenosyl-L-homocysteine + 5-Methylphenazine-1-carboxylate (R11533, EC 2.1.1.327). Catalysed by phenazine-1-carboxylate N-methyltransferase: PADK2_03625.
11. 5-Methylphenazine-1-carboxylate => Pyocyanine. 5-Methylphenazine-1-carboxylate + NADH + Oxygen <=> Pyocyanine + NAD+ + CO2 + H2O (R11346, EC 1.14.13.218). Catalysed by 5-methylphenazine-1-carboxylate 1-monooxygenase: PADK2_03585.

PQS (Pseudomonas quinolone signal) biosynthesis, anthranilate (+ octanoyl-CoA) => HHQ => PQS (module M01065, complete in this genome)
1. Anthranilate => Anthraniloyl-CoA. ATP + Anthranilate + CoA <=> AMP + Diphosphate + Anthraniloyl-CoA (R00982, EC 6.2.1.32). Catalysed by anthranilate-CoA ligase: PADK2_20760.
2. Anthraniloyl-CoA => S-Anthraniloyl-L-cysteinyl-protein. Anthraniloyl-CoA + L-Cysteinyl-protein <=> S-Anthraniloyl-L-cysteinyl-protein + CoA (R11586, EC 2.3.1.262). Catalysed by anthraniloyl-CoA anthraniloyltransferase: PADK2_20745.
3. S-Anthraniloyl-L-cysteinyl-protein => (2-Aminobenzoyl)acetyl-CoA. S-Anthraniloyl-L-cysteinyl-protein + Malonyl-CoA <=> (2-Aminobenzoyl)acetyl-CoA + CO2 + S-Anthraniloyl-L-cysteinyl-protein (R11587, EC 2.3.1.262). Catalysed by anthraniloyl-CoA anthraniloyltransferase: PADK2_20745.
4. (2-Aminobenzoyl)acetyl-CoA => (2-Aminobenzoyl)acetate. (2-Aminobenzoyl)acetyl-CoA + H2O <=> (2-Aminobenzoyl)acetate + CoA (R11542, EC 3.1.2.32). Catalysed by 2-aminobenzoylacetyl-CoA thioesterase: PADK2_20740.
5. New starting compound: Octanoyl-CoA => S-Octanoyl-L-cysteinyl-protein. Octanoyl-CoA + L-Cysteinyl-protein <=> S-Octanoyl-L-cysteinyl-protein + CoA (R10590, EC 2.3.1.230). Catalysed by 2-heptyl-4(1H)-quinolone synthase subunit PqsB: PADK2_20755; 2-heptyl-4(1H)-quinolone synthase subunit PqsC: PADK2_20750.
6. S-Octanoyl-L-cysteinyl-protein + (2-Aminobenzoyl)acetate => 1-(2-Aminophenyl)decane-1,3-dione. S-Octanoyl-L-cysteinyl-protein + (2-Aminobenzoyl)acetate <=> 1-(2-Aminophenyl)decane-1,3-dione + CO2 + L-Cysteinyl-protein (R11589, EC 2.3.1.230). Catalysed by 2-heptyl-4(1H)-quinolone synthase subunit PqsB: PADK2_20755; 2-heptyl-4(1H)-quinolone synthase subunit PqsC: PADK2_20750.
7. 1-(2-Aminophenyl)decane-1,3-dione => 2-Heptyl-4(1H)-quinolone. 1-(2-Aminophenyl)decane-1,3-dione <=> 2-Heptyl-4(1H)-quinolone + H2O (R11590, EC 2.3.1.230). Catalysed by 2-heptyl-4(1H)-quinolone synthase subunit PqsB: PADK2_20755; 2-heptyl-4(1H)-quinolone synthase subunit PqsC: PADK2_20750.
8. 2-Heptyl-4(1H)-quinolone => 2-Heptyl-3-hydroxy-quinolone. 2-Heptyl-4(1H)-quinolone + NADH + H+ + Oxygen <=> 2-Heptyl-3-hydroxy-quinolone + NAD+ + H2O (R10467, EC 1.14.13.182). Catalysed by 2-heptyl-3-hydroxy-4(1H)-quinolone synthase: PADK2_11725.

Further reactions
  Chorismate => Anthranilate. Chorismate + L-Glutamine <=> Anthranilate + Pyruvate + L-Glutamate (R00986, EC 4.1.3.27). Catalysed by anthranilate synthase component I: PADK2_03070, PADK2_20735; anthranilate synthase component II: PADK2_03170, PADK2_20730.
  (1R,6R)-1,4,5,5a,6,9-Hexahydrophenazine-1,6-dicarboxylate => (1R,10aS)-1,4,10,10a-Tetrahydrophenazine-1,6-dicarboxylate. (1R,6R)-1,4,5,5a,6,9-Hexahydrophenazine-1,6-dicarboxylate + Oxygen <=> (1R,10aS)-1,4,10,10a-Tetrahydrophenazine-1,6-dicarboxylate + Hydrogen peroxide (R11489, EC 1.10.3.16). Catalysed by dihydrophenazinedicarboxylate synthase: PADK2_03590.
  (1R,10aS)-1,4,10,10a-Tetrahydrophenazine-1,6-dicarboxylate => (5aS)-5,5a-Dihydrophenazine-1,6-dicarboxylate. (1R,10aS)-1,4,10,10a-Tetrahydrophenazine-1,6-dicarboxylate + Oxygen <=> (5aS)-5,5a-Dihydrophenazine-1,6-dicarboxylate + Hydrogen peroxide (R11490, EC 1.10.3.16). Catalysed by dihydrophenazinedicarboxylate synthase: PADK2_03590.
  (1R)-1,4,5,10-Tetrahydrophenazine-1-carboxylate => 5,10-Dihydrophenazine-1-carboxylate. (1R)-1,4,5,10-Tetrahydrophenazine-1-carboxylate + Oxygen <=> 5,10-Dihydrophenazine-1-carboxylate + Hydrogen peroxide (R11492, EC 1.10.3.16). Catalysed by dihydrophenazinedicarboxylate synthase: PADK2_03590.
  Phenazine-1-carboxylate => 1-Hydroxyphenazine. Phenazine-1-carboxylate + NADH + Oxygen + H+ <=> 1-Hydroxyphenazine + NAD+ + CO2 + H2O (R11578, EC 1.14.13.218). Catalysed by 5-methylphenazine-1-carboxylate 1-monooxygenase: PADK2_03585.

Modules complete in this genome
  Pyocyanine biosynthesis, chorismate => pyocyanine (M00835)
  PQS (Pseudomonas quinolone signal) biosynthesis, anthranilate (+ octanoyl-CoA) => HHQ => PQS (M01065)
